Lysine biosynthesis in Limosilactobacillus reuteri
Subsystem of Lactobacillus reuteri strain 114g (Tjmoutinho/Lactobacillus), a genome-scale metabolic model of Limosilactobacillus reuteri. It holds 7 reactions and 4 genes.
The model file names no subsystems; reactions are grouped by the subsystem or pathway that their identifiers have in BiGG, VMH, KEGG or MetaCyc, so a group may be only a fragment of its pathway.

1. N6-Acetyl-LL-2,6-diaminoheptanedioate amidohydrolase, EC 3.5.1.47
   H2O + N-acetyl-LL-2,6-diaminopimelate ⇌ Acetate + LL-2,6-Diaminopimelate  (cytosol)
   Genes: 1598_._326_._peg_._629

2. LL-2,6-Diaminoheptanedioate 2-epimerase, EC 5.1.1.7
   LL-2,6-Diaminopimelate ⇌ meso-2,6-Diaminopimelate  (cytosol)
   Genes: 1598_._326_._peg_._625

3. meso-2,6-diaminoheptanedioate carboxy-lyase (L-lysine-forming), EC 4.1.1.20
   H+ + meso-2,6-Diaminopimelate ⇌ CO2 + L-Lysine  (cytosol)
   Genes: 1598_._326_._peg_._627

4. UDP-N-acetylmuramoyl-L-alanyl-D-glutamate:(L)-meso-2,6-diaminoheptanedioate gamma-ligase (ADP-forming), EC 6.3.2.13
   ATP + meso-2,6-Diaminopimelate + UDP-N-acetylmuramoyl-L-alanyl-D-glutamate → ADP + Phosphate + H+ + UDP-N-acetylmuramoyl-L-alanyl-D-gamma-glutamyl-meso-2-6-diaminopimelate  (cytosol)

5. UDP-N-acetylmuramoyl-L-alanyl-D-glutamyl-meso-2,6-diaminoheptanedioate:D-alanyl-D-alanine ligase(ADP-forming), EC 6.3.2.10, 6.3.2.15
   ATP + Ala-Ala + UDP-N-acetylmuramoyl-L-alanyl-D-gamma-glutamyl-meso-2-6-diaminopimelate → ADP + Phosphate + H+ + UDP-N-acetylmuramoyl-L-alanyl-D-glutamyl-6-carboxy-L-lysyl-D-alanyl- D-alanine  (cytosol)

6. rxn03012, EC 3.5.99.-
   L-2-Amino-6-oxopimelate → H2O + H+ + tetrahydrodipicolinate  (cytosol)

7. Acetyl-CoA:L-2,3,4,5-tetrahydrodipicolinate N2-acetyltransferase, EC 2.3.1.89
   H2O + Acetyl-CoA + tetrahydrodipicolinate ⇌ CoA + L-2-Acetamido-6-oxopimelate  (cytosol)
   Genes: 1598_._326_._peg_._628

Genes: 1598_._326_._peg_._628, 1598_._326_._peg_._625, 1598_._326_._peg_._629, 1598_._326_._peg_._627